One subsystem of AGORA2 Helicobacter pylori NQ1707, a genome-scale metabolic model of Helicobacter pylori NQ1707, version 2.01: 3 reactions and 2 genes.
Reactions are grouped by the subsystem they have in other AGORA2 strains.

1. Chloramphenicol Microbiota nitroreduction
   Chloramphenicol + H+ + NADPH <-> H2O + NADP+ + Nitrosochloramphenicol  (cytoplasm)
   Genes: 981217.3.35.peg or 981217.3.36.peg

2. Clonazepam Microbiota nitroreduction
   Clonazepam + 3 H+ + 3 NADPH <-> 7-Aminoclonazepam + 2 H2O + 3 NADP+  (cytoplasm)
   Genes: 981217.3.35.peg or 981217.3.36.peg

3. Nitrazepam Microbiota nitroreduction
   3 H+ + 3 NADPH + Nitrazepam, Benzalin, Neozepam <-> 7-Amino Nitrozepam + 2 H2O + 3 NADP+  (cytoplasm)
   Genes: 981217.3.35.peg or 981217.3.36.peg

Genes: 981217.3.35.peg, 981217.3.36.peg

Subsystem: Drug metabolism